One subsystem of filtered-Reactions.tbl (DriesClose/Validation-PaRMMoSaHN), a genome-scale metabolic model of an organism or community that the file does not name: 3 reactions and 2 genes.

- ATP + Formate + Tetrahydrofolate -> ADP + Phosphate + 10-Formyltetrahydrofolate in the cytosol. Formate:tetrahydrofolate ligase (ADP-forming) (EC 6.3.4.3), encoded by NOEMGP_10520. KEGG R00943; MetaNetX MNXR99672.
- H2O + 5-10-Methenyltetrahydrofolate <-> H+ + 10-Formyltetrahydrofolate in the cytosol. 5,10-Methenyltetrahydrofolate 5-hydrolase(decyclizing) (EC 3.5.4.9), encoded by NOEMGP_10090. KEGG R01655; MetaNetX MNXR101748.
- NADP + 5-10-Methylenetetrahydrofolate <-> NADPH + 5-10-Methenyltetrahydrofolate in the cytosol. 5,10-methylenetetrahydrofolate:NADP+ oxidoreductase (EC 1.5.1.5), encoded by NOEMGP_10090. KEGG R01220; MetaNetX MNXR101749.

Subsystem: LWP-GS